A KEGG organism pathway
Organism: Porphyrobacter sp. HT-58-2 (Prokaryotes > Bacteria > Alphaproteobacteria > Porphyrobacter)
Derived from the reference map by orthology, which does not show that the pathway is active here.

Reaction sequence 1 (genes listed for only part of it)
1) Malonyl-[acyl-carrier protein] => Malonyl-[acp] methyl ester. Reaction R09543. No gene is listed for this step.
2) Malonyl-[acp] methyl ester => 3-Ketoglutaryl-[acp] methyl ester. Malonyl-[acp] methyl ester + Malonyl-[acyl-carrier protein] <=> 3-Ketoglutaryl-[acp] methyl ester + CO2 + Acyl-carrier protein (R10115, EC 2.3.1.179). Catalysed by 3-oxoacyl-[acyl-carrier-protein] synthase II: fabF (CHX26_08665).
3) 3-Ketoglutaryl-[acp] methyl ester => 3-Hydroxyglutaryl-[acp] methyl ester. 3-Ketoglutaryl-[acp] methyl ester + NADPH + H+ <=> 3-Hydroxyglutaryl-[acp] methyl ester + NADP+ (R10116, EC 1.1.1.100). Catalysed by 3-oxoacyl-[acyl-carrier protein] reductase: CHX26_07310, fabG (CHX26_11940), CHX26_12010, CHX26_14405.
4) 3-Hydroxyglutaryl-[acp] methyl ester => Enoylglutaryl-[acp] methyl ester. 3-Hydroxyglutaryl-[acp] methyl ester <=> Enoylglutaryl-[acp] methyl ester + H2O (R10117, EC 4.2.1.59). Catalysed by 3-hydroxyacyl-[acyl-carrier-protein] dehydratase: fabZ (CHX26_08520).
5) Enoylglutaryl-[acp] methyl ester => Glutaryl-[acp] methyl ester. Enoylglutaryl-[acp] methyl ester + NADPH + H+ <=> Glutaryl-[acp] methyl ester + NADP+ (R10118, EC 1.3.1.10). Catalysed by enoyl-[acyl-carrier protein] reductase I: CHX26_02140.
6) Glutaryl-[acp] methyl ester => 3-Ketopimeloyl-[acp] methyl ester. Glutaryl-[acp] methyl ester + Malonyl-[acyl-carrier protein] <=> 3-Ketopimeloyl-[acp] methyl ester + CO2 + Acyl-carrier protein (R10119, EC 2.3.1.179). Catalysed by 3-oxoacyl-[acyl-carrier-protein] synthase II: fabF.
7) 3-Ketopimeloyl-[acp] methyl ester => 3-Hydroxypimeloyl-[acp] methyl ester. 3-Ketopimeloyl-[acp] methyl ester + NADPH + H+ <=> 3-Hydroxypimeloyl-[acp] methyl ester + NADP+ (R10120, EC 1.1.1.100). Catalysed by 3-oxoacyl-[acyl-carrier protein] reductase: CHX26_07310, fabG, CHX26_12010, CHX26_14405.
8) 3-Hydroxypimeloyl-[acp] methyl ester => Enoylpimeloyl-[acp] methyl ester. 3-Hydroxypimeloyl-[acp] methyl ester <=> Enoylpimeloyl-[acp] methyl ester + H2O (R10121, EC 4.2.1.59). Catalysed by 3-hydroxyacyl-[acyl-carrier-protein] dehydratase: fabZ.
9) Enoylpimeloyl-[acp] methyl ester => Pimeloyl-[acyl-carrier protein] methyl ester. Enoylpimeloyl-[acp] methyl ester + NADPH + H+ <=> Pimeloyl-[acyl-carrier protein] methyl ester + NADP+ (R10122, EC 1.3.1.10). Catalysed by enoyl-[acyl-carrier protein] reductase I: CHX26_02140.
10) Pimeloyl-[acyl-carrier protein] methyl ester => Pimeloyl-[acyl-carrier protein]. Reaction R09725. No gene is listed for this step.

Further reactions
Dethiobiotin => Biotin. Dethiobiotin + Sulfur donor + 2 S-Adenosyl-L-methionine + 2 e- + 2 H+ <=> Biotin + 2 L-Methionine + 2 5'-Deoxyadenosine (R01078, EC 2.8.1.6). Catalysed by biotin synthase: bioB (CHX26_09935).
Biotin => Biotinyl-5'-AMP. ATP + Biotin <=> Diphosphate + Biotinyl-5'-AMP (R01074, EC 6.3.4.15). Catalysed by BirA family transcriptional regulator, biotin operon repressor / biotin---[acetyl-CoA-carboxylase] ligase: CHX26_11375.
Biotinyl-5'-AMP => Holo-[carboxylase]. Biotinyl-5'-AMP + Apo-[carboxylase] <=> AMP + Holo-[carboxylase] (R05145, EC 6.3.4.15). Catalysed by BirA family transcriptional regulator, biotin operon repressor / biotin---[acetyl-CoA-carboxylase] ligase: CHX26_11375.

Other genes on the map
CHX26_01375: 8-amino-7-oxononanoate synthase [K00654; EC 2.3.1.50]

This pathway is Biotin metabolism - Porphyrobacter sp. HT-58-2.
KEGG pathway phz00780
Class: Metabolism > Metabolism of cofactors and vitamins

Biotin (vitamin H or vitamin B7) is the essential cofactor of biotin-dependent carboxylases, such as pyruvate carboxylase and acetyl-CoA carboxylase. Mammals cannot synthesize biotin, while in bacteria, fungi, and plants it is synthesized from pimelate thioester through different pathways. In E. coli and many organisms, pimelate thioester is derived from malonyl-ACP. The pathway starts with the methylation to malonyl-ACP methyl ester, followed by the fatty acid chain elongation cycle to form pimeloyl-ACP methyl ester, which is then demethylated to form pimeloyl-ACP. Pimeloyl-ACP is converted to biotin through the final four steps in the biotin bicyclic ring assembly, which are conserved among biotin-producing organisms. In B. subtilis, biotin is derived from pimeloyl-ACP formed by oxidative cleavage of long-chain acyl-ACPs. Some bacteria synthesize biotin from pimeloyl-CoA derived from pimelate. Biotin is covalently attached to biotin-dependent carboxylase by biotin protein ligase, also known as holocarboxylase synthase in mammals, to form an active holocarboxylase. After degradation of the biotinylated carboxylase into biocytin, it is further degraded by biotinidase to release free biotin, which is recycled in holocarboxylase synthesis. Biotin is catabolized by beta-oxidation of the valeric acid side chain or oxidation of sulfur in the heterocyclic ring.
